One subsystem of AGORA2 Streptococcus agalactiae FSL S3 105, a genome-scale metabolic model of Streptococcus agalactiae FSL S3 105, version 2.01: 10 reactions and 17 genes.

reaction | equation | compartment | EC | gene rule | PMID
tRNA uracil 4-sulfurtransferase | Adenylyl-[ThiS protein] + S-sulfanylcysteine-[IscS protein] + Nicotinamide adenine dinucleotide phosphate - reduced <-> AMP + HS-[IscS protein] + Nicotinamide adenine dinucleotide phosphate + Thiocarboxy-[ThiS protein] | cytosol | - | 1154782.3.229_21.peg | -
thiazole phosphate synthesis | ATP + L-cysteine + 1-deoxy-D-xylulose 5-phosphate + L-tyrosine -> 4-Hydroxy-benzyl alcohol + 4-Methyl-5-(2-phosphoethyl)-thiazole + L-alanine + AMP + Carbon dioxide + Water + proton + Diphosphate | cytosol | - | unknown genes and (WP_000173345.1 or WP_000863499.1 or SAG0023_RS13025 or WP_000639602.1) and unknown gene | -
thiamine-phosphate diphosphorylase | 2-Methyl-4-amino-5-hydroxymethylpyrimidine diphosphate + 4-Methyl-5-(2-phosphoethyl)-thiazole + proton -> Diphosphate + Thiamin monophosphate | cytosol | 2.5.1.3 | SAG0023_RS14300 | -
thiamine-phosphate kinase | ATP + Thiamin monophosphate -> ADP + Thiamine diphosphate | cytosol | 2.7.4.16 | WP_000241522.1 or SAG0023_RS14000 | -
Thiamine-phosphate diphosphorylase | 2-Methyl-4-amino-5-hydroxymethylpyrimidine diphosphate + 4-Methyl-5-[2-(phosphonooxy)ethyl]-1,3-thiazole-2-carboxylate + 2 proton <-> Carbon dioxide + Diphosphate + Thiamin monophosphate | cytosol | - | 1154782.3.339_5.peg | -
Thiamin Pyrophosphokinase (Ec 2.7.6.2) | ATP + Thiamin -> AMP + proton + Thiamine diphosphate | cytosol | 2.7.6.2 | SAG0023_RS21470 | -
thiaminase | Water + Thiamin -> 4-Amino-5-hydroxymethyl-2-methylpyrimidine + 4-Methyl-5-(2-hydroxyethyl)-thiazole + proton | cytosol | 3.5.99.2 | SAG0023_RS0111985 or (SAG0023_RS16200 or WP_001263959.1) | -
hydroxymethylpyrimidine kinase (ATP) | 4-Amino-5-hydroxymethyl-2-methylpyrimidine + ATP -> 4-Amino-2-methyl-5-phosphomethylpyrimidine + ADP + proton | cytosol | 2.7.1.49 | SAG0023_RS14310 | -
phosphomethylpyrimidine kinase | 4-Amino-2-methyl-5-phosphomethylpyrimidine + ATP -> 2-Methyl-4-amino-5-hydroxymethylpyrimidine diphosphate + ADP | cytosol | 2.7.4.7 | 1154782.3.341_18.peg | -
hydroxyethylthiazole kinase | 4-Methyl-5-(2-hydroxyethyl)-thiazole + ATP -> 4-Methyl-5-(2-phosphoethyl)-thiazole + ADP + proton | cytosol | 2.7.1.50 | SAG0023_RS14305 or WP_000280430.1 | -

Genes: SAG0023_RS14305, WP_000280430.1, SAG0023_RS14310, 1154782.3.341_18.peg, 1154782.3.229_21.peg, WP_000173345.1, WP_000863499.1, SAG0023_RS13025, WP_000639602.1, SAG0023_RS21470, SAG0023_RS0111985, SAG0023_RS16200, WP_001263959.1, WP_000241522.1, SAG0023_RS14000, SAG0023_RS14300, 1154782.3.339_5.peg

Subsystem: Thiamine metabolism